# Vancomycin resistance - Acinetobacter baumannii BJAB07104
KEGG pathway abj01502
Organism: Acinetobacter baumannii BJAB07104 (Prokaryotes > Bacteria > other Gammaproteobacteria > Acinetobacter)
Genes are placed on KEGG's reference pathway by orthology. The organism may not use every step.
Class: Human Diseases > Drug resistance: antimicrobial

Vancomycin (VCM) is a glycopeptide antibiotic agent that inhibits the synthesis of peptidolgycan in the production of bacterial cell walls. It is active in most Gram-positive bacteria and acts by binding to the D-Ala-D-Ala C-terminus of pentapeptide, thus blocking the addition of subunits to the peptidoglycan backbone. The resistance to VCM was first described among enterococci in the late 1980s in Europe. Subsequently, vancomycin-resistant enteococci (VRE) have been observed in many countries. The genes encoding resistance are carried on plasmids that can tranfer themselves from cell to cell and on tranponsons that can jump from plamids to the chromosome. Up to now, at least six resistance operon types are characterized, namely VanA, VanB, VanC, VanD, VanE and VanG. The VanA and VanB operons are detected on plasmids or in the chromosome, whereas the rest are found in the chromosome. In addition, Streptomyces, which is non-pathogenic, non-glycopeptide-producing actinomycete, also shows high-level resistance to VCM. In Streptomyces, novel genes (vanK and vanJ) are characterized with no counterparts found in the resistance clusters of pathogenic bacteria. The expression of vancomycin resistance pathway is induced by the VanS-VanR two component system, and D-Ala-D-Lac or D-Ala-D-Ser dipsipeptides are formed in place of D-Ala-D-Ala dipeptide. Thus, VCM cannot bind to pentadepsipeptide[D-Lac] or pentadepsipeptide[D-Ser]. The D-Ala-D-Lac variation shows high levels of resistance to VCM, especially in VanA type, wheras the D-Ala-D-Ser variation shows low levels of resistance. The modified pepidoglycan can interact with cross-linking enzymes (PBPs), thus cell wall is successfully formed.

Genes:
* BJAB07104_03628: D-alanine-D-alanine ligase-related ATP-grasp enzyme [K01921; EC 6.3.2.4]
* BJAB07104_00133: Alanine racemase [K01775; EC 5.1.1.1]
* BJAB07104_02535: Alanine racemase [K01775; EC 5.1.1.1]
* BJAB07104_03490: UDP-N-acetylmuramyl pentapeptide synthase [K01929; EC 6.3.2.10]
* BJAB07104_03489: UDP-N-acetylmuramyl pentapeptide phosphotransferase/UDP-N-acetylglucosamine-1-phosphate transferase [K01000; EC 2.7.8.13]
* BJAB07104_03630: UDP-N-acetylglucosamine:LPS N-acetylglucosamine transferase [K02563; EC 2.4.1.227]
